One subsystem of Path2Models BMID000000141287, a genome-scale metabolic model of Chlamydophila pneumoniae CWL029: 43 reactions and 10 genes.
The model assigns no subsystems; reactions are grouped by the KEGG pathway of their KEGG reaction, so a group may be only a fragment of its pathway. Arrows are two-way because the pipeline did not curate directions.

1. R07765, EC 1.3.1.93
   H(+) + NADH(2-) + (2E)-Octadecenoyl-[acp] ⇌ Octadecanoyl-[acyl-carrier protein] + NAD(+)  (intracellular)
   Genes: CPn0406
   KEGG R07765

2. Hexadecanoyl-[acyl-carrier protein]:malonyl-CoA C-acyltransferase(decarboxylating, oxoacyl- and enoyl-reducing), EC 1.3.1.9, 2.3.1.86
   H(+) + NADH(2-) + trans-Hexadec-2-enoyl-[acp] ⇌ NAD(+) + palmitoyl-[acyl-carrier protein]  (intracellular)
   Genes: CPn0406
   KEGG R04969

3. R07762, EC 2.3.1.179, 2.3.1.199, 2.3.1.41
   CO(2) + 3-Oxostearoyl-[acp] + holo-[acyl-carrier protein] ⇌ carboxyacetyl-[acyl-carrier protein] + palmitoyl-[acyl-carrier protein]  (intracellular)
   Genes: CPn0916
   KEGG R07762

4. Hexadecanoyl-[acyl-carrier protein:malonyl-CoA C-acyltransferase(decarboxylating, oxoacyl- and enoyl-reducing and thioester-hydrolysing), EC 1.3.1.10, 2.3.1.85
   H(+) + trans-Hexadec-2-enoyl-[acp] + NADPH ⇌ NADP(+) + palmitoyl-[acyl-carrier protein]  (intracellular)
   Genes: CPn0406
   KEGG R04970

5. R07763, EC 1.1.1.100
   H(+) + 3-Oxostearoyl-[acp] + NADPH ⇌ 3-Hydroxyoctadecanoyl-[acp] + NADP(+)  (intracellular)
   Genes: CPn0296
   KEGG R07763

6. R07764, EC 4.2.1.134
   H2O + (2E)-Octadecenoyl-[acp] ⇌ 3-Hydroxyoctadecanoyl-[acp]  (intracellular)
   Genes: CPn0651
   KEGG R07764

7. (3R)-3-Hydroxypalmitoyl-[acyl-carrier-protein]:NADP+ oxidoreductase, EC 1.1.1.100, 2.3.1.85, 2.3.1.86
   H(+) + 3-oxopalmitoyl-[acyl-carrier protein] + NADPH ⇌ (3R)-3-Hydroxypalmitoyl-[acyl-carrier protein] + NADP(+)  (intracellular)
   Genes: CPn0296
   KEGG R04543

8. (3R)-3-Hydroxypalmitoyl-[acyl-carrier-protein] hydro-lyase, EC 2.3.1.85, 2.3.1.86, 4.2.1.59, 4.2.1.61
   H2O + trans-Hexadec-2-enoyl-[acp] ⇌ (3R)-3-Hydroxypalmitoyl-[acyl-carrier protein]  (intracellular)
   Genes: CPn0651
   KEGG R04544

9. (3R)-3-Hydroxytetradecanoyl-[acyl-carrier-protein]:NADP+ oxidoreductase, EC 1.1.1.100, 2.3.1.85, 2.3.1.86
   H(+) + 3-Oxotetradecanoyl-[acp] + NADPH ⇌ (3R)-3-Hydroxytetradecanoyl-[acyl-carrier protein] + NADP(+)  (intracellular)
   Genes: CPn0296
   KEGG R04566

10. (3R)-3-Hydroxypalmitoyl-[acyl-carrier-protein] hydro-lyase, EC 2.3.1.85, 2.3.1.86, 4.2.1.59, 4.2.1.61
   H2O + trans-Tetradec-2-enoyl-[acp] ⇌ (3R)-3-Hydroxytetradecanoyl-[acyl-carrier protein]  (intracellular)
   Genes: CPn0651
   KEGG R04568

11. (3R)-3-Hydroxydodecanoyl-[acyl-carrier-protein]:NADP+ oxidoreductase, EC 1.1.1.100, 2.3.1.85, 2.3.1.86
   H(+) + 3-Oxododecanoyl-[acp] + NADPH ⇌ (R)-3-Hydroxydodecanoyl-[acp] + NADP(+)  (intracellular)
   Genes: CPn0296
   KEGG R04964

12. (3R)-3-Hydroxybutanoyl-[acyl-carrier-protein] hydro-lyase, EC 2.3.1.85, 2.3.1.86, 4.2.1.58, 4.2.1.59, 4.2.1.60, 4.2.1.61
   H2O + trans-Dodec-2-enoyl-[acp] ⇌ (R)-3-Hydroxydodecanoyl-[acp]  (intracellular)
   Genes: CPn0651
   KEGG R04965

13. (3R)-3-Hydroxydecanoyl-[acyl-carrier-protein]:NADP+ oxidoreductase, EC 1.1.1.100, 2.3.1.85, 2.3.1.86
   H(+) + 3-Oxodecanoyl-[acp] + NADPH ⇌ (3R)-3-Hydroxydecanoyl-[acyl-carrier protein] + NADP(+)  (intracellular)
   Genes: CPn0296
   KEGG R04534

14. (3R)-3-Hydroxybutanoyl-[acyl-carrier-protein] hydro-lyase, EC 2.3.1.85, 2.3.1.86, 4.2.1.58, 4.2.1.59, 4.2.1.60, 4.2.1.61
   H2O + trans-Dec-2-enoyl-[acp] ⇌ (3R)-3-Hydroxydecanoyl-[acyl-carrier protein]  (intracellular)
   Genes: CPn0651
   KEGG R04535

15. (3R)-3-Hydroxyoctanoyl-[acyl-carrier-protein]:NADP+ oxidoreductase, EC 1.1.1.100, 2.3.1.85, 2.3.1.86
   H(+) + 3-Oxooctanoyl-[acp] + NADPH ⇌ (3R)-3-Hydroxyoctanoyl-[acyl-carrier protein] + NADP(+)  (intracellular)
   Genes: CPn0296
   KEGG R04536

16. (3R)-3-Hydroxybutanoyl-[acyl-carrier-protein] hydro-lyase, EC 2.3.1.85, 2.3.1.86, 4.2.1.58, 4.2.1.59, 4.2.1.61
   H2O + trans-Oct-2-enoyl-[acp] ⇌ (3R)-3-Hydroxyoctanoyl-[acyl-carrier protein]  (intracellular)
   Genes: CPn0651
   KEGG R04537

17. (3R)-3-Hydroxyhexanoyl-[acyl-carrier-protein]:NADP+ oxidoreductase, EC 1.1.1.100, 2.3.1.85, 2.3.1.86
   H(+) + 3-Oxohexanoyl-[acp] + NADPH ⇌ (R)-3-Hydroxyhexanoyl-[acp] + NADP(+)  (intracellular)
   Genes: CPn0296
   KEGG R04953

18. (3R)-3-Hydroxybutanoyl-[acyl-carrier-protein] hydro-lyase, EC 2.3.1.85, 2.3.1.86, 4.2.1.58, 4.2.1.59
   H2O + trans-Hex-2-enoyl-[acp] ⇌ (R)-3-Hydroxyhexanoyl-[acp]  (intracellular)
   Genes: CPn0651
   KEGG R04954

19. (3R)-3-Hydroxybutanoyl-[acyl-carrier protein]:NADP+ oxidoreductase, EC 1.1.1.100, 2.3.1.85, 2.3.1.86
   H(+) + acetoacetyl-[acyl-carrier protein] + NADPH ⇌ NADP(+) + (3R)-3-Hydroxybutanoyl-[acyl-carrier protein]  (intracellular)
   Genes: CPn0296
   KEGG R04533

20. (3R)-3-Hydroxybutanoyl-[acyl-carrier-protein] hydro-lyase, EC 4.2.1.58, 4.2.1.59
   H2O + But-2-enoyl-[acyl-carrier protein] ⇌ (3R)-3-Hydroxybutanoyl-[acyl-carrier protein]  (intracellular)
   Genes: CPn0651
   KEGG R04428

21. Tetradecanoyl-[acyl-carrier protein]:malonyl-CoA C-acyltransferase(decarboxylating, oxoacyl- and enoyl-reducing and thioester-hydrolysing), EC 1.3.1.10, 2.3.1.85
   H(+) + trans-Tetradec-2-enoyl-[acp] + NADPH ⇌ NADP(+) + myristoyl-[acyl-carrier protein]  (intracellular)
   Genes: CPn0406
   KEGG R04967

22. Tetradecanoyl-[acyl-carrier protein]:malonyl-[acyl-carrier-protein] C-acyltransferase (decarboxylating), EC 2.3.1.179, 2.3.1.180, 2.3.1.41, 2.3.1.85, 2.3.1.86
   CO(2) + 3-oxopalmitoyl-[acyl-carrier protein] + holo-[acyl-carrier protein] ⇌ carboxyacetyl-[acyl-carrier protein] + myristoyl-[acyl-carrier protein]  (intracellular)
   Genes: CPn0916
   KEGG R04968

23. Acyl-[acyl-carrier-protein]:malonyl-[acyl-carrier-protein] C-acyltransferase (decarboxylating), EC 2.3.1.179, 2.3.1.180, 2.3.1.41, 2.3.1.85, 2.3.1.86
   acetyl-[acyl-carrier protein] + carboxyacetyl-[acyl-carrier protein] ⇌ acetoacetyl-[acyl-carrier protein] + CO(2) + holo-[acyl-carrier protein]  (intracellular)
   Genes: CPn0298 or CPn0916
   KEGG R04355

24. acetyl-CoA:[acyl-carrier-protein] S-acetyltransferase, EC 2.3.1.179, 2.3.1.180, 2.3.1.38, 2.3.1.41, 2.3.1.85, 2.3.1.86
   CoA + acetyl-[acyl-carrier protein] ⇌ acetyl-CoA(4-) + holo-[acyl-carrier protein]  (intracellular)
   Genes: CPn0298
   KEGG R01624

25. dodecanoyl-[acyl-carrier-protein]:malonyl-[acyl-carrier-protein] C-acyltransferase (decarboxylating), EC 2.3.1.179, 2.3.1.180, 2.3.1.41, 2.3.1.85, 2.3.1.86
   CO(2) + 3-Oxotetradecanoyl-[acp] + holo-[acyl-carrier protein] ⇌ carboxyacetyl-[acyl-carrier protein] + a dodecanoyl-[acp]  (intracellular)
   Genes: CPn0916
   KEGG R04726

26. Dodecanoyl-[acyl-carrier protein]:malonyl-CoA C-acyltransferase(decarboxylating, oxoacyl- and enoyl-reducing), EC 1.3.1.9, 2.3.1.86
   H(+) + NADH(2-) + trans-Dodec-2-enoyl-[acp] ⇌ a dodecanoyl-[acp] + NAD(+)  (intracellular)
   Genes: CPn0406
   KEGG R04724

27. Dodecanoyl-[acyl-carrier protein]: malonyl-CoA C-acyltransferase(decarboxylating, oxoacyl- and enoyl-reducing and thioester-hydrolysing), EC 1.3.1.10, 2.3.1.85
   H(+) + trans-Dodec-2-enoyl-[acp] + NADPH ⇌ NADP(+) + a dodecanoyl-[acp]  (intracellular)
   Genes: CPn0406
   KEGG R04725

28. Dodecanoyl-[acyl-carrier-protein] hydrolase, EC 3.1.2.14, 3.1.2.21
   H2O + a dodecanoyl-[acp] ⇌ H(+) + laurate + holo-[acyl-carrier protein]  (intracellular)
   KEGG R04014

29. Decanoyl-[acyl-carrier protein]:malonyl-[acyl-carrier-protein] C-acyltransferase (decarboxylating), EC 2.3.1.179, 2.3.1.180, 2.3.1.41, 2.3.1.85, 2.3.1.86
   CO(2) + 3-Oxododecanoyl-[acp] + holo-[acyl-carrier protein] ⇌ decanoyl-[acyl-carrier protein] + carboxyacetyl-[acyl-carrier protein]  (intracellular)
   Genes: CPn0916
   KEGG R04963

30. Decanoyl-[acyl-carrier protein]:malonyl-CoA C-acyltransferase(decarboxylating, oxoacyl- and enoyl-reducing), EC 1.3.1.9, 2.3.1.86
   H(+) + NADH(2-) + trans-Dec-2-enoyl-[acp] ⇌ decanoyl-[acyl-carrier protein] + NAD(+)  (intracellular)
   Genes: CPn0406
   KEGG R04961

31. Decanoyl-[acyl-carrier protein]:malonyl-CoA C-acyltransferase(decarboxylating, oxoacyl- and enoyl-reducing and thioester-hydrolysing), EC 1.3.1.10, 2.3.1.85
   H(+) + trans-Dec-2-enoyl-[acp] + NADPH ⇌ decanoyl-[acyl-carrier protein] + NADP(+)  (intracellular)
   Genes: CPn0406
   KEGG R04962

32. Octanoyl-[acyl-carrier protein]:malonyl-CoA C-acyltransferase(decarboxylating, oxoacyl- and enoyl-reducing and thioester-hydrolysing), EC 1.3.1.10, 2.3.1.85
   H(+) + trans-Oct-2-enoyl-[acp] + NADPH ⇌ NADP(+) + octanoyl-[acyl-carrier protein]  (intracellular)
   Genes: CPn0406
   KEGG R04959

33. Hexanoyl-[acyl-carrier protein]:oxoacyl- and enoyl-reducing and thioester-hydrolysing), EC 1.3.1.10, 2.3.1.85
   H(+) + trans-Hex-2-enoyl-[acp] + NADPH ⇌ Hexanoyl-[acp] + NADP(+)  (intracellular)
   Genes: CPn0406
   KEGG R04956

34. hexanoyl-[acyl-carrier protein]:malonyl-[acyl-carrier-protein] C-acyltransferase (decarboxylating), EC 2.3.1.179, 2.3.1.180, 2.3.1.41, 2.3.1.85, 2.3.1.86
   CO(2) + 3-Oxooctanoyl-[acp] + holo-[acyl-carrier protein] ⇌ carboxyacetyl-[acyl-carrier protein] + Hexanoyl-[acp]  (intracellular)
   Genes: CPn0916
   KEGG R04957

35. Hexanoyl-[acyl-carrier protein]:malonyl-CoA C-acyltransferase(decarboxylating, oxoacyl- and enoyl-reducing), EC 1.3.1.9, 2.3.1.86
   H(+) + NADH(2-) + trans-Hex-2-enoyl-[acp] ⇌ Hexanoyl-[acp] + NAD(+)  (intracellular)
   Genes: CPn0406
   KEGG R04955

36. Tetradecanoyl-[acyl-carrier protein]:malonyl-CoA C-acyltransferase(decarboxylating, oxoacyl- and enoyl-reducing), EC 1.3.1.9, 2.3.1.86
   H(+) + NADH(2-) + trans-Tetradec-2-enoyl-[acp] ⇌ myristoyl-[acyl-carrier protein] + NAD(+)  (intracellular)
   Genes: CPn0406
   KEGG R04966

37. Octanoyl-[acyl-carrier protein]:malonyl-CoA C-acyltransferase(decarboxylating, oxoacyl- and enoyl-reducing), EC 1.3.1.9, 2.3.1.86
   H(+) + NADH(2-) + trans-Oct-2-enoyl-[acp] ⇌ NAD(+) + octanoyl-[acyl-carrier protein]  (intracellular)
   Genes: CPn0406
   KEGG R04958

38. Butyryl-[acyl-carrier protein]:malonyl-CoA C-acyltransferase(decarboxylating, oxoacyl- and enoyl-reducing), EC 1.3.1.9, 2.3.1.86
   H(+) + NADH(2-) + But-2-enoyl-[acyl-carrier protein] ⇌ Butyryl-[acp] + NAD(+)  (intracellular)
   Genes: CPn0406
   KEGG R04429

39. butyryl-[acyl-carrier protein]:malonyl-[acyl-carrier-protein] C-acyltransferase (decarboxylating), EC 2.3.1.179, 2.3.1.180, 2.3.1.41, 2.3.1.85, 2.3.1.86
   CO(2) + 3-Oxohexanoyl-[acp] + holo-[acyl-carrier protein] ⇌ carboxyacetyl-[acyl-carrier protein] + Butyryl-[acp]  (intracellular)
   Genes: CPn0916
   KEGG R04952

40. Butyryl-[acyl-carrier protein]:malonyl-CoA C-acyltransferase(decarboxylating, oxoacyl- and enoyl-reducing and thioester-hydrolysing), EC 1.3.1.10
   H(+) + But-2-enoyl-[acyl-carrier protein] + NADPH ⇌ Butyryl-[acp] + NADP(+)  (intracellular)
   Genes: CPn0406
   KEGG R04430

41. Octanoyl-[acyl-carrier protein]:malonyl-[acyl-carrier-protein] C-acyltransferase (decarboxylating), EC 2.3.1.179, 2.3.1.180, 2.3.1.41, 2.3.1.85, 2.3.1.86
   CO(2) + 3-Oxodecanoyl-[acp] + holo-[acyl-carrier protein] ⇌ carboxyacetyl-[acyl-carrier protein] + octanoyl-[acyl-carrier protein]  (intracellular)
   Genes: CPn0916
   KEGG R04960

42. Malonyl-CoA:[acyl-carrier-protein] S-malonyltransferase, EC 2.3.1.0, 2.3.1.39, 2.3.1.85, 2.3.1.86
   CoA + carboxyacetyl-[acyl-carrier protein] ⇌ malonyl-CoA(5-) + holo-[acyl-carrier protein]  (intracellular)
   Genes: CPn0297
   KEGG R01626

43. Acetyl-CoA:carbon-dioxide ligase (ADP-forming), EC 6.4.1.2
   H(+) + malonyl-CoA(5-) + ADP + phosphate ⇌ acetyl-CoA(4-) + ATP + bicarbonate  (intracellular)
   Genes: CPn0058 or CPn0182 or CPn0183 or CPn0414
   KEGG R00742

Subsystem: Fatty acid biosynthesis